ROS detoxification in Escherichia coli KTE156
Subsystem of AGORA2 Escherichia coli KTE156, a genome-scale metabolic model of Escherichia coli KTE156, version 2.01. It holds 3 reactions and 9 genes.

reaction | equation | compartment | EC | gene rule | PMID
SPODM: Superoxide Dismutase | 2 proton + 2 superoxide => Hydrogen peroxide + O2 | cytosol | 1.15.1.1 | A31A_RS00300 or (A31A_RS11580 or WP_000007283.1) or A31A_RS11630 or WP_000122641.1 or WP_001296937.1 | -
THIORDXi: hydrogen peroxide reductase (thioredoxin) | Hydrogen peroxide + Reduced thioredoxin => 2 Water + Oxidized thioredoxin | cytosol | 1.11.1.7 | A31A_RS00930 | -
r0010: Hydrogen-Peroxide:Hydrogen-Peroxide Oxidoreductase Ec:1.11.1.6 | 2 Hydrogen peroxide => 2 Water + O2 | cytosol | 1.11.1.6 | (A31A_RS11210 or A31A_RS00135) or (A31A_RS00135 or A31A_RS11210) | -